Nucleotide metabolism - Adhaeribacter swui
KEGG pathway aswu01232
Organism: Adhaeribacter swui (Prokaryotes > Bacteria > Bacteroidota > Adhaeribacter)
Genes are placed on KEGG's reference pathway by orthology. The organism may not use every step.
Class: Pathway map

Deoxyribonucleotide biosynthesis, ADP/GDP/CDP/UDP => dATP/dGTP/dCTP/dUTP (module M00053, complete in this genome):
1. ADP => dADP. dADP + Thioredoxin disulfide + H2O <=> Thioredoxin + ADP (R02017, EC 1.17.4.1). Catalysed by ribonucleoside-diphosphate reductase alpha chain: HUW51_08435; ribonucleoside-diphosphate reductase beta chain: HUW51_08430.
2. dADP <=> dATP. ATP + dADP <=> ADP + dATP (R01137, EC 2.7.4.6). Catalysed by nucleoside-diphosphate kinase: HUW51_09455.
3. New starting compound: GDP => dGDP. dGDP + Thioredoxin disulfide + H2O <=> GDP + Thioredoxin (R02019, EC 1.17.4.1). Catalysed by ribonucleoside-diphosphate reductase alpha chain: HUW51_08435; ribonucleoside-diphosphate reductase beta chain: HUW51_08430.
4. dGDP <=> dGTP. ATP + dGDP <=> ADP + dGTP (R01857, EC 2.7.4.6). Catalysed by nucleoside-diphosphate kinase: HUW51_09455.
5. New starting compound: CDP => dCDP. dCDP + Thioredoxin disulfide + H2O <=> Thioredoxin + CDP (R02024, EC 1.17.4.1). Catalysed by ribonucleoside-diphosphate reductase alpha chain: HUW51_08435; ribonucleoside-diphosphate reductase beta chain: HUW51_08430.
6. dCDP <=> dCTP. ATP + dCDP <=> ADP + dCTP (R02326, EC 2.7.4.6). Catalysed by nucleoside-diphosphate kinase: HUW51_09455.
7. New starting compound: UDP <=> dUDP. dUDP + Thioredoxin disulfide + H2O <=> Thioredoxin + UDP (R02018, EC 1.17.4.1). Catalysed by ribonucleoside-diphosphate reductase alpha chain: HUW51_08435; ribonucleoside-diphosphate reductase beta chain: HUW51_08430.
8. dUDP <=> dUTP. ATP + dUDP <=> ADP + dUTP (R02331, EC 2.7.4.6). Catalysed by nucleoside-diphosphate kinase: HUW51_09455.

Guanine ribonucleotide biosynthesis, IMP => GDP,GTP (module M00050, complete in this genome):
1. IMP => Xanthosine 5'-phosphate. IMP + NAD+ + H2O <=> Xanthosine 5'-phosphate + NADH + H+ (R01130, EC 1.1.1.205). Catalysed by IMP dehydrogenase: guaB (HUW51_14645).
2. Xanthosine 5'-phosphate => GMP. ATP + Xanthosine 5'-phosphate + Ammonia <=> AMP + Diphosphate + GMP (R01230, EC 6.3.5.2). Catalysed by GMP synthase (glutamine-hydrolysing): guaA (HUW51_16150). Alternatively: ATP + Xanthosine 5'-phosphate + L-Glutamine + H2O <=> AMP + Diphosphate + GMP + L-Glutamate (R01231, EC 6.3.5.2). Catalysed by GMP synthase (glutamine-hydrolysing): guaA.
3. GMP <=> GDP. ATP + GMP <=> ADP + GDP (R00332, EC 2.7.4.8). Catalysed by guanylate kinase: gmk (HUW51_03535).
4. GDP <=> GTP. ATP + GDP <=> ADP + GTP (R00330, EC 2.7.4.6). Catalysed by nucleoside-diphosphate kinase: HUW51_09455.

Pyrimidine ribonucleotide biosynthesis, UMP => UDP/UTP,CDP/CTP (module M00052, complete in this genome):
1. UMP <=> UDP. ATP + UMP <=> ADP + UDP (R00158, EC 2.7.4.22). Catalysed by uridylate kinase: HUW51_03435.
2. UDP <=> UTP. ATP + UDP <=> ADP + UTP (R00156, EC 2.7.4.6). Catalysed by nucleoside-diphosphate kinase: HUW51_09455.
3. UTP => CTP. ATP + UTP + Ammonia <=> ADP + Orthophosphate + CTP (R00571, EC 6.3.4.2). Catalysed by CTP synthase: HUW51_21470. Alternatively: ATP + UTP + L-Glutamine + H2O <=> ADP + Orthophosphate + CTP + L-Glutamate (R00573, EC 6.3.4.2). Catalysed by CTP synthase: HUW51_21470.
4. CTP <=> CDP. ATP + CDP <=> ADP + CTP (R00570, EC 2.7.4.6). Catalysed by nucleoside-diphosphate kinase: HUW51_09455.

Adenine ribonucleotide biosynthesis, IMP => ADP,ATP (module M00049, complete in this genome):
1. IMP => N6-(1,2-Dicarboxyethyl)-AMP. GTP + IMP + L-Aspartate <=> GDP + Orthophosphate + N6-(1,2-Dicarboxyethyl)-AMP (R01135, EC 6.3.4.4). Catalysed by adenylosuccinate synthase: HUW51_01575.
2. N6-(1,2-Dicarboxyethyl)-AMP => AMP. N6-(1,2-Dicarboxyethyl)-AMP <=> Fumarate + AMP (R01083, EC 4.3.2.2). Catalysed by adenylosuccinate lyase: purB (HUW51_18435).
3. AMP <=> ADP. ATP + AMP <=> 2 ADP (R00127, EC 2.7.4.3). Catalysed by adenylate kinase: HUW51_14265.
4. ADP <=> ATP. ATP + NDP <=> ADP + Nucleoside triphosphate (R00331, EC 2.7.4.6). Catalysed by nucleoside-diphosphate kinase: HUW51_09455.

Guanine ribonucleotide degradation, GMP => Urate (module M00959, complete in this genome):
1. GMP => Guanosine. GMP + H2O <=> Guanosine + Orthophosphate (R01227, EC 3.1.3.5). Catalysed by 5'-nucleotidase: HUW51_03815, HUW51_11305; 5'/3'-nucleotidase: surE (HUW51_10350).
2. Guanosine <=> Guanine. Guanosine + Orthophosphate <=> Guanine + alpha-D-Ribose 1-phosphate (R02147, EC 2.4.2.1). Catalysed by purine-nucleoside phosphorylase: HUW51_02270; purine/pyrimidine-nucleoside phosphorylase: HUW51_06290.
3. Guanine => Xanthine. Guanine + H2O <=> Xanthine + Ammonia (R01676, EC 3.5.4.3). Catalysed by guanine deaminase: HUW51_16255.
4. Xanthine => Urate. Xanthine + NAD+ + H2O <=> Urate + NADH + H+ (R02103, EC 1.17.1.4). Catalysed by xanthine dehydrogenase YagR molybdenum-binding subunit: HUW51_01120, HUW51_22600; xanthine dehydrogenase YagS FAD-binding subunit: HUW51_01125, HUW51_22595; xanthine dehydrogenase YagT iron-sulfur-binding subunit: HUW51_01130, HUW51_22590.

Pyrimidine deoxyribonucleotide biosynthesis, UDP => dTTP (module M00938, partly present):
1. UDP <=> dUDP. Reaction R02018 (HUW51_08435, HUW51_08430), as in step 7 of module M00053.
2. dUDP <=> dUTP. Reaction R02331 (HUW51_09455), as in step 8 of module M00053.
3. dUTP => dUMP. dUTP + H2O <=> dUMP + Diphosphate (R02100, EC 3.6.1.23). Catalysed by dUTP diphosphatase: dut (HUW51_02775).
4. dUMP => dTMP. dUMP + 5,10-Methylenetetrahydrofolate <=> Dihydrofolate + dTMP (R02101, EC 2.1.1.45). Catalysed by thymidylate synthase: HUW51_21715.
5. dTMP => dTDP. Reaction R02094. No gene is listed for this step.
6. dTDP <=> dTTP. ATP + dTDP <=> ADP + dTTP (R02093, EC 2.7.4.6). Catalysed by nucleoside-diphosphate kinase: HUW51_09455.

Adenine ribonucleotide degradation, AMP => Urate (module M00958, partly present):
1. AMP => IMP. Reaction R00181. No gene is listed for this step.
2. IMP => Inosine. IMP + H2O <=> Inosine + Orthophosphate (R01126, EC 3.1.3.5). Catalysed by 5'-nucleotidase: HUW51_03815, HUW51_11305; 5'/3'-nucleotidase: surE.
3. From the substrate of step 1: AMP => Adenosine. AMP + H2O <=> Adenosine + Orthophosphate (R00183, EC 3.1.3.5). Catalysed by 5'-nucleotidase: HUW51_03815, HUW51_11305; 5'/3'-nucleotidase: surE.
4. Adenosine => Inosine. Reaction R01560. No gene is listed for this step.
5. Inosine <=> Hypoxanthine. Inosine + Orthophosphate <=> Hypoxanthine + alpha-D-Ribose 1-phosphate (R01863, EC 2.4.2.1). Catalysed by purine-nucleoside phosphorylase: HUW51_02270; purine/pyrimidine-nucleoside phosphorylase: HUW51_06290.
6. Hypoxanthine => Xanthine. Hypoxanthine + NAD+ + H2O <=> Xanthine + NADH + H+ (R01768, EC 1.17.1.4). Catalysed by xanthine dehydrogenase YagR molybdenum-binding subunit: HUW51_01120, HUW51_22600; xanthine dehydrogenase YagS FAD-binding subunit: HUW51_01125, HUW51_22595; xanthine dehydrogenase YagT iron-sulfur-binding subunit: HUW51_01130, HUW51_22590.
7. Xanthine => Urate. Reaction R02103 (HUW51_01120, HUW51_22600, HUW51_01125, HUW51_22595, HUW51_01130, HUW51_22590), as in step 4 of module M00959.

Further reactions:
  AMP => Adenine. AMP + H2O <=> Adenine + D-Ribose 5-phosphate (R00182, EC 3.2.2.4). Catalysed by AMP nucleosidase: HUW51_23045.
  Adenine => Hypoxanthine. Adenine + H2O <=> Hypoxanthine + Ammonia (R01244, EC 3.5.4.2). Catalysed by adenine deaminase: ade (HUW51_14430).
  Hypoxanthine => IMP. IMP + Diphosphate <=> Hypoxanthine + 5-Phospho-alpha-D-ribose 1-diphosphate (R01132, EC 2.4.2.8). Catalysed by hypoxanthine phosphoribosyltransferase: hpt (HUW51_14260).
  dGMP => Deoxyguanosine. dGMP + H2O <=> Deoxyguanosine + Orthophosphate (R01968, EC 3.1.3.5, 3.1.3.89). Catalysed by 5'-nucleotidase: HUW51_03815, HUW51_11305; 5'/3'-nucleotidase: surE; 5'-nucleotidase: HUW51_17000.
  Deoxyguanosine <=> Guanine. Deoxyguanosine + Orthophosphate <=> Guanine + 2-Deoxy-D-ribose 1-phosphate (R01969, EC 2.4.2.1). Catalysed by purine-nucleoside phosphorylase: HUW51_02270.
  Guanine => GMP. GMP + Diphosphate <=> Guanine + 5-Phospho-alpha-D-ribose 1-diphosphate (R01229, EC 2.4.2.8). Catalysed by hypoxanthine phosphoribosyltransferase: hpt.
  dGMP <=> dGDP. ATP + dGMP <=> ADP + dGDP (R02090, EC 2.7.4.8). Catalysed by guanylate kinase: gmk.
  Cytosine => Uracil. Cytosine + H2O <=> Uracil + Ammonia (R00974, EC 3.5.4.1). Catalysed by cytosine/creatinine deaminase: HUW51_08500.
  Uracil => UMP. UMP + Diphosphate <=> Uracil + 5-Phospho-alpha-D-ribose 1-diphosphate (R00966, EC 2.4.2.9). Catalysed by uracil phosphoribosyltransferase: upp (HUW51_11890); pyrimidine operon attenuation protein / uracil phosphoribosyltransferase: pyrR (HUW51_04800), HUW51_12215.
  UMP => Uridine. UMP + H2O <=> Uridine + Orthophosphate (R00963, EC 3.1.3.5). Catalysed by 5'-nucleotidase: HUW51_03815, HUW51_11305; 5'/3'-nucleotidase: surE.
  Uridine => UMP. ATP + Uridine <=> ADP + UMP (R00964, EC 2.7.1.48). Catalysed by uridine kinase: HUW51_16615.
  Uridine => UMP. GTP + Uridine <=> GDP + UMP (R00968, EC 2.7.1.48). Catalysed by uridine kinase: HUW51_16615.
  Uridine <=> Uracil. Uridine + Orthophosphate <=> Uracil + alpha-D-Ribose 1-phosphate (R01876, EC 2.4.2.2, 2.4.2.3). Catalysed by uridine phosphorylase: HUW51_13630; purine/pyrimidine-nucleoside phosphorylase: HUW51_06290.
  CMP => Cytidine. CMP + H2O <=> Cytidine + Orthophosphate (R00511, EC 3.1.3.5). Catalysed by 5'-nucleotidase: HUW51_03815, HUW51_11305; 5'/3'-nucleotidase: surE.
  Cytidine => CMP. ATP + Cytidine <=> ADP + CMP (R00513, EC 2.7.1.48). Catalysed by uridine kinase: HUW51_16615.
  CMP <=> CDP. ATP + CMP <=> ADP + CDP (R00512, EC 2.7.4.25). Catalysed by CMP/dCMP kinase: HUW51_14435.
  Cytidine => CMP. GTP + Cytidine <=> GDP + CMP (R00517, EC 2.7.1.48). Catalysed by uridine kinase: HUW51_16615.
  Cytidine <=> Cytosine. Cytidine + Orthophosphate <=> Cytosine + alpha-D-Ribose 1-phosphate (R02296, EC 2.4.2.2). Catalysed by purine/pyrimidine-nucleoside phosphorylase: HUW51_06290.
  dUMP => Deoxyuridine. dUMP + H2O <=> Deoxyuridine + Orthophosphate (R02102, EC 3.1.3.5, 3.1.3.89). Catalysed by 5'-nucleotidase: HUW51_03815, HUW51_11305; 5'/3'-nucleotidase: surE; 5'-nucleotidase: HUW51_17000.
  Deoxyuridine => dUMP. ATP + Deoxyuridine <=> ADP + dUMP (R02099, EC 2.7.1.21). Catalysed by thymidine kinase: HUW51_09415.
  dCMP => Deoxycytidine. dCMP + H2O <=> Deoxycytidine + Orthophosphate (R01664, EC 3.1.3.5, 3.1.3.89). Catalysed by 5'-nucleotidase: HUW51_03815, HUW51_11305; 5'/3'-nucleotidase: surE; 5'-nucleotidase: HUW51_17000.
  Deoxycytidine => dCMP. ATP + Deoxycytidine <=> ADP + dCMP (R01666, EC 2.7.1.74). Catalysed by deoxyadenosine/deoxycytidine kinase: HUW51_03515.
  dCMP <=> dCDP. ATP + dCMP <=> ADP + dCDP (R01665, EC 2.7.4.25). Catalysed by CMP/dCMP kinase: HUW51_14435.
  dCTP => dUTP. dCTP + H2O <=> dUTP + Ammonia (R02325, EC 3.5.4.13). Catalysed by dCTP deaminase: HUW51_16135.
  dTMP => Thymidine. dTMP + H2O <=> Thymidine + Orthophosphate (R01569, EC 3.1.3.5, 3.1.3.89). Catalysed by 5'-nucleotidase: HUW51_03815, HUW51_11305; 5'/3'-nucleotidase: surE; 5'-nucleotidase: HUW51_17000.
  Thymidine => dTMP. ATP + Thymidine <=> ADP + dTMP (R01567, EC 2.7.1.21). Catalysed by thymidine kinase: HUW51_09415.
  Thymidine <=> Thymine. Thymidine + Orthophosphate <=> Thymine + 2-Deoxy-D-ribose 1-phosphate (R01570, EC 2.4.2.2). Catalysed by purine/pyrimidine-nucleoside phosphorylase: HUW51_06290.
  dTTP => dTMP. dTTP + H2O <=> dTMP + Diphosphate (R11323, EC 3.6.1.-). Catalysed by nucleoside triphosphate pyrophosphatase: maf (HUW51_21310).
  Adenosine <=> Adenine. Adenosine + Orthophosphate <=> Adenine + alpha-D-Ribose 1-phosphate (R01561, EC 2.4.2.1). Catalysed by purine-nucleoside phosphorylase: HUW51_02270; purine/pyrimidine-nucleoside phosphorylase: HUW51_06290.
  Xanthine => Xanthosine 5'-phosphate. Xanthosine 5'-phosphate + Diphosphate <=> Xanthine + 5-Phospho-alpha-D-ribose 1-diphosphate (R02142, EC 2.4.2.8). Catalysed by hypoxanthine phosphoribosyltransferase: hpt.
  Xanthosine 5'-phosphate => Xanthosine. Xanthosine 5'-phosphate + H2O <=> Xanthosine + Orthophosphate (R02719, EC 3.1.3.5). Catalysed by 5'-nucleotidase: HUW51_03815, HUW51_11305; 5'/3'-nucleotidase: surE.
  Xanthosine <=> Xanthine. Xanthosine + Orthophosphate <=> Xanthine + alpha-D-Ribose 1-phosphate (R02297, EC 2.4.2.1). Catalysed by purine-nucleoside phosphorylase: HUW51_02270; purine/pyrimidine-nucleoside phosphorylase: HUW51_06290.
  UTP => UMP. UTP + H2O <=> UMP + Diphosphate (R00662, EC 3.6.1.-). Catalysed by nucleoside triphosphate pyrophosphatase: maf.
  CTP => CMP. CTP + H2O <=> CMP + Diphosphate (R00515, EC 3.6.1.-). Catalysed by nucleoside triphosphate pyrophosphatase: maf.
  XTP => Xanthosine 5'-phosphate. XTP + H2O <=> Xanthosine 5'-phosphate + Diphosphate (R02720, EC 3.6.1.66). Catalysed by XTP/dITP diphosphohydrolase: HUW51_12205.
  dIDP <=> dITP. ATP + dIDP <=> ADP + dITP (R03530, EC 2.7.4.6). Catalysed by nucleoside-diphosphate kinase: HUW51_09455.
  dITP => 2'-Deoxyinosine 5'-phosphate. dITP + H2O <=> 2'-Deoxyinosine 5'-phosphate + Diphosphate (R03531, EC 3.6.1.66). Catalysed by XTP/dITP diphosphohydrolase: HUW51_12205.
  2'-Deoxyinosine 5'-phosphate => Deoxyinosine. 2'-Deoxyinosine 5'-phosphate + H2O <=> Deoxyinosine + Orthophosphate (R12958, EC 3.1.3.5, 3.1.3.89). Catalysed by 5'-nucleotidase: HUW51_03815, HUW51_11305; 5'/3'-nucleotidase: surE; 5'-nucleotidase: HUW51_17000.
  Deoxyinosine <=> Hypoxanthine. Deoxyinosine + Orthophosphate <=> Hypoxanthine + 2-Deoxy-D-ribose 1-phosphate (R02748, EC 2.4.2.1). Catalysed by purine-nucleoside phosphorylase: HUW51_02270.
  IDP <=> ITP. ATP + IDP <=> ADP + ITP (R00722, EC 2.7.4.6). Catalysed by nucleoside-diphosphate kinase: HUW51_09455.
  dAMP <=> dADP. ATP + dAMP <=> ADP + dADP (R01547, EC 2.7.4.3). Catalysed by adenylate kinase: HUW51_14265.
  dAMP => Deoxyadenosine. dAMP + H2O <=> Deoxyadenosine + Orthophosphate (R02088, EC 3.1.3.5, 3.1.3.89). Catalysed by 5'-nucleotidase: HUW51_03815, HUW51_11305; 5'/3'-nucleotidase: surE; 5'-nucleotidase: HUW51_17000.
  Deoxyadenosine => dAMP. ATP + Deoxyadenosine <=> ADP + dAMP (R02089, EC 2.7.1.76). Catalysed by deoxyadenosine/deoxycytidine kinase: HUW51_03515.
  Deoxyadenosine <=> Adenine. Deoxyadenosine + Orthophosphate <=> Adenine + 2-Deoxy-D-ribose 1-phosphate (R02557, EC 2.4.2.1). Catalysed by purine-nucleoside phosphorylase: HUW51_02270.

Modules complete in this genome:
  Adenine ribonucleotide biosynthesis, IMP => ADP,ATP (M00049)
  Guanine ribonucleotide biosynthesis, IMP => GDP,GTP (M00050)
  Pyrimidine ribonucleotide biosynthesis, UMP => UDP/UTP,CDP/CTP (M00052)
  Deoxyribonucleotide biosynthesis, ADP/GDP/CDP/UDP => dATP/dGTP/dCTP/dUTP (M00053)
  Guanine ribonucleotide degradation, GMP => Urate (M00959)
